AGORA2 Escherichia coli 99 0839, a genome-scale metabolic model of Escherichia coli 99 0839: subsystems with one or two reactions

1. Salicylate hydroxylase (EC 1.14.13.1)
   1-Hydroxy-2-naphthoate + 2 H+ + NADH + O2 => 1,2-Naphthalenediol + CO2 + H2O + NAD+  (cytosol)
   Genes: WP_000170147.1
2. salicylate,NADH:oxygen oxidoreductase (1-hydroxylating, decarboxylating), EC 1.14.13.1
   H+ + NADH + O2 + Salicylic acid, o-Hydroxybenzoic acid => Catechol + CO2 + H2O + NAD+  (cytosol)
   Genes: WP_000170147.1
Subsystem: Polycyclic aromatic hydrocarbon degradation

1. 2-Isopentenyl-diphosphate:ATP delta2-isopentenyltransferase
   ATP + Dimethylallyl diphosphate + H+ <=> Isopentenyladenosine-5-triphosphate + Diphosphate  (cytosol)
   Genes: BC42_RS06285 or WP_000764731.1
2. 2-Isopentenyl-diphosphate:ADP delta2-isopentenyltransferase
   ADP + Dimethylallyl diphosphate + H+ <=> Isopnetenyladenosine-5-diphosphate + Diphosphate  (cytosol)
   Genes: BC42_RS06285 or WP_000764731.1
Subsystem: Zeatin biosynthesis

1. (3S)-3-Hydroxyacyl-CoA:NAD+ oxidoreductase
   (Hydroxymethylphenyl)succinyl-CoA + NAD+ <=> Benzoylsuccinyl-CoA + H+ + NADH  (cytosol)
   Genes: BC42_RS09765 or BC42_RS02855
2. 4-Carboxymethyl-4-methylbut-2-en-1,4-olide methylmutase
   4-Methylmuconolactone <=> 3-Methylmuconolactone  (cytosol)
   Genes: WP_001295318.1
Subsystem: Toluene degradation

1. 3-Hydroxypropionyl-CoA hydro-lyase
   3-hydroxypropanoyl-CoA(4-) <=> H2O + acryloyl-CoA(4-)  (cytosol)
   Genes: (BC42_RS09765 or BC42_RS02855) or (WP_001069467.1 or BC42_RS12945)
Subsystem: Carbon fixation pathways in prokaryotes

1. 2-Aminobut-2-enoate aminohydrolase (spontaneous)
   2-Aminobut-2-enoate + H2O <=> 2-Oxobutanoate + Ammonium  (cytosol)
   Genes: BC42_RS12370
Subsystem: Glycine, serine and threonine metabolism

1. biuret amidohydrolase
   Biuret + H2O <=> Allophanate + Ammonium  (cytosol)
   Genes: BC42_RS05720 or WP_000114984.1
2. Biuret amidohydrolase
   Biuret + H2O + H+ <=> CO2 + Ammonium + Urea  (cytosol)
   Genes: WP_000114984.1 or BC42_RS05720
Subsystem: Atrazine degradation

1. Benzamide diffusion extracellular to periplasm
   Benzamide [extracellular space] <=> Benzamide [periplasm]
Subsystem: Transport, extracellular

1. (3S)-citryl-CoA oxaloacetate-lyase (acetyl-CoA-forming)
   (3S)-Citryl-CoA <=> Acetyl-CoA + H+ + Oxaloacetate  (cytosol)
   Genes: BC42_RS16755 or WP_000478717.1
Subsystem: C5-branched dibasic acid metabolism

1. Cytochrome c peroxidase, EC 1.11.1.5
   2 Ferrocytochrome C + Hydrogen peroxide + 2 H+ => 2 Ferricytochrome c + 2 H2O  (cytosol)
   Genes: WP_000784815.1
2. Inorganic Diphosphatase, EC 3.6.1.1
   H2O + Diphosphate => H+ + 2 phosphate  (cytosol)
   Genes: BC42_RS00855 or WP_000055075.1
Subsystem: Oxidative phosphorylation

1. 3alpha,7alpha,24-trihydroxy-5beta-cholestanoyl-CoA oxidoreductase (NAD)
   25(S)-trihydroxycoprostanoyl-CoA + NAD+ <=> 3a,7a-Dihydroxy-5b-24-oxocholestanoyl-CoA + H+ + NADH  (cytosol)
   Genes: BC42_RS02855 or BC42_RS09765
2. 11-Deoxycorticosterone ketol-isomerase
   11-deoxycorticosterone <=> 20-Hydroxy-3-oxopregn-4-en-21-al  (cytosol)
   Genes: BC42_RS07800 or WP_001033899.1
Subsystem: Steroid metabolism

1. isochorismatase, EC 3.3.2.1
   H2O + Isochorismate => 2,3-Dihydro-2,3-dihydroxybenzoate + Pyruvate  (cytosol)
   Genes: BC42_RS19965 or WP_000891621.1
2. 2,3-dihydro-2,3-dihydroxybenzoate dehydrogenase, EC 1.3.1.28
   2,3-Dihydro-2,3-dihydroxybenzoate + NAD+ <=> 2,3-Dihydroxybenzoate + H+ + NADH  (cytosol)
   Genes: BC42_RS19960
Subsystem: Biosynthesis of siderophore group nonribosomal peptides

1. CDP-4-dehydro-3,6-dideoxy-D-glucose:NAD+ 3-oxydoreductase
   CDP-4-dehydro-3-6-dideoxy-D-glucose + H2O + NAD+ <=> CDP-4-dehydro-6-deoxy-D-glucose + H+ + NADH  (cytosol)
   Genes: WP_000667043.1 or WP_000643340.1
2. CDP-4-dehydro-3,6-dideoxy-D-glucose:NADP+ 3-oxydoreductase
   CDP-4-dehydro-3-6-dideoxy-D-glucose + H2O + NADP+ <=> CDP-4-dehydro-6-deoxy-D-glucose + H+ + NADPH  (cytosol)
   Genes: WP_000667043.1 or WP_000643340.1
Subsystem: Polyketide sugar unit biosynthesis

1. 2,3-Dimethylmalate pyruvate-lyase
   2,3-Dimethylmalate <=> Propionate + Pyruvate  (cytosol)
   Genes: WP_000640002.1
Subsystem: Nicotine degradation

1. (Gibberellin-9),2-oxoglutarate:oxygen oxidoreductase (3beta-hydroxylating)
   2-Oxoglutarate + Gibberellin A9 + O2 <=> CO2 + Gibberellin A4 + Succinate  (cytosol)
   Genes: WP_000004024.1
2. (Gibberellin-20),2-oxoglutarate:oxygen oxidoreductase (3beta-hydroxylating)
   2-Oxoglutarate + Gibberellin 20 + O2 => CO2 + Gibberellin 1 + Succinate  (cytosol)
   Genes: WP_000004024.1
Subsystem: Diterpenoid biosynthesis

1. B-galactosidase (Lactulose)
   H2O + Lactulose => D-Fructose + D-Galactose  (cytosol)
   Genes: 1005432.3.3756_12.peg or 1005432.3.515_12.peg
Subsystem: Heparan sulfate degradation

1. glutamyl-tRNA reductase, EC 1.2.1.70
   L-Glutamyl-tRNA(Glu) + H+ + NADPH => L-Glutamate 1-semialdehyde + NADP+ + tRNA (Glu)  (cytosol)
   Genes: WP_001299679.1 or BC42_RS16080
2. Glutamyl-tRNA synthetase, EC 6.1.1.17
   ATP + L-glutamate + tRNA (Glu) => AMP + L-Glutamyl-tRNA(Glu) + Diphosphate  (cytosol)
   Genes: BC42_RS09570
Subsystem: tRNA Charging

1. Beta-Galactosidase, EC 3.2.1.23
   gibberellin A1(1-) + H2O => GA2 + D-Galactose  (cytosol)
   Genes: WP_000177947.1 or BC42_RS21110
Subsystem: Glycosphingolipid metabolism

1. Glutathione Peroxidase, EC 1.11.1.9
   5(S)-HPETE(1-) + 2 Reduced glutathione => 5(S)-HETE + Oxidized glutathione + H2O  (cytosol)
   Genes: BC42_RS13665 or WP_001154193.1
Subsystem: Arachidonic acid metabolism

1. Propanoyl Coenzyme A C-Acyltransferase cytosolic
   3a,7a-Dihydroxy-5b-24-oxocholestanoyl-CoA + CoA => chenodeoxycholoyl coenzyme a + Propanoyl-CoA  (cytosol)
   Genes: WP_001301800.1 or BC42_RS21120
2. Alcohol Dehydrogenase Bile Acid Biosynthesis
   NAD+ + 5beta-cholestane-3alpha,7alpha,26-triol <=> H+ + NADH + 3alpha,7alpha-dihydroxy-5beta-cholestan-26-al  (cytosol)
   Genes: BC42_RS21185 or BC42_RS04225 or BC42_RS15760 or BC42_RS00690 or BC42_RS14685
Subsystem: Bile acid synthesis

1. [Protein]-L-serine epimerase
   Protein serine <=> [Protein]-D-serine  (cytosol)
   Genes: WP_000201819.1 or BC42_RS02250
2. ATP:protein-L-histidine N(pi)-phosphotransferase
   ATP + Protein histidine => ADP + H+ + Protein N-pros-phosphohistidine  (cytosol)
   Genes: BC42_RS09980 or BC42_RS06555 or WP_000095707.1
Subsystem: Histone phosphorylation

1. cis-2-Methyl-5-isopropylhexa-2,5-dienal dehydrogenase
   cis-2-Methyl-5-isopropylhexa-2,5-dienal + H2O + NAD+ <=> cis-2-Methyl-5-isopropylhexa-2,5-dienoic acid + 2 H+ + NADH  (cytosol)
   Genes: WP_000799956.1 or BC42_RS04970
2. trans-2-Methyl-5-isopropylhexa-2,5-dienal dehydrogenase
   H2O + NAD+ + trans-2-Methyl-5-isopropylhexa-2,5-dienal <=> 2 H+ + NADH + trans-2-Methyl-5-isopropylhexa-2,5-dienoic acid  (cytosol)
   Genes: WP_000799956.1 or BC42_RS04970
Subsystem: Limonene and pinene degradation

1. Ornithine racemase
   Ornithine <=> D-ornithinium(1+)  (cytosol)
   Genes: BC42_RS09765 or BC42_RS02855
Subsystem: D-Arginine and D-ornithine metabolism

1. (Z)-phenylacetaldehyde-oxime hydro-lyase
   (Z)-Phenylacetaldehyde oxime <=> Benzyl cyanide + H2O  (cytosol)
   Genes: BC42_RS16145 or BC42_RS01945
Subsystem: Cyanoamino acid metabolism

1. (R)-Pantetheine Amidohydrolase, EC 3.5.1.92
   H2O + pantetheine => cysteaminium + (R)-Pantothenate  (cytosol)
   Genes: BC42_RS13505 or WP_000368529.1
2. ATP:Pantothenate 4-Phosphotransferase, EC 2.7.1.33
   N-[(R)-pantothenoyl]-L-cysteinate + ATP <=> N-((R)-4-Phosphopantothenoyl)-L-cysteine + ADP + H+  (cytosol)
   Genes: BC42_RS05770
Subsystem: CoA catabolism

1. RE1944, EC 2.3.1.65
   ATP + Lipoate <=> lipoyl-AMP(1-) + Diphosphate  (cytosol)
   Genes: BC42_RS00180
Subsystem: Lipoate metabolism

1. (R)-reticuline:NADP+ oxidoreductase
   1,2-Dehydroreticulinium + NADPH <=> NADP+ + (R)-Reticuline  (cytosol)
   Genes: WP_001143832.1 or BC42_RS04455
2. S-Adenosyl-L-methionine:unsaturated-phospholipid methyltransferase
   S-Adenosyl-L-methionine + Phospholipid olefinic fatty acid <=> S-Adenosyl-L-homocysteine + H+ + Phospholipid methylene fatty acid  (cytosol)
   Genes: BC42_RS02910
Subsystem: Isoquinoline alkaloid biosynthesis

1. Sedoheptulose 1,7-bisphosphate 1-phosphohydrolase
   H2O + Sedoheptulose 1,7-bisphosphate => phosphate + Sedoheptulose 7-phosphate  (cytosol)
   Genes: BC42_RS11560
Subsystem: Carbon fixation in photosynthetic organisms

1. Se-Adenosylselenohomocysteine Hydrolase, EC 3.3.1.1
   H2O + Se-Adenosylselenohomocysteine => Adenosine + Selenohomocysteine  (cytosol)
   Genes: WP_000891621.1
2. Selenophosphate Synthase, EC 2.7.9.3
   ATP + H2O + Selenide => AMP + phosphate + Selenophosphate  (cytosol)
   Genes: BC42_RS13405 or (WP_001302096.1 or WP_000371930.1)
Subsystem: Selenoamino acid metabolism